165185.0 (lanl/friendlyNets): Reactions with no subsystem (part 1 of 2)
Organism: uncultured Eubacterium sp.
246 reactions and 190 genes.

reaction | equation | compartment | EC | gene rule | PMID
rxn05250_c0: FACOAL160(ISO) | fa6 + ATP + CoA => AMP + fa6coa + PPi | cytosol | 6.2.1.3 | SCJ76350.1 or SCK01425.1 or SCJ90308.1 or SCJ67377.1 | -
rxn13783_c0: DNA replication | => DNA replication | cytosol | - | SCJ74821.1 or (SCJ77129.1 and SCJ33297.1 and (SCJ95492.1 or SCJ38149.1 or SCK00892.1) and SCJ98453.1 and (SCJ93128.1 or SCJ95465.1) and SCK02317.1 and SCJ33413.1 and SCK02993.1 and SCJ42738.1 and SCJ77526.1 and SCJ33452.1 and SCK02319.1 and SCJ33337.1 and SCK00869.1 and SCK02690.1) or SCJ82340.1 or SCJ74330.1 | -
bio1: biomass | 0.00719528 Siroheme + 0.00719528 Mn2+ + 0.0544956 L-Tryptophan + 0.0251172 Phosphatidylglycerol dioctadecanoyl + 0.00719528 Sulfate + 0.00309563 Stearoyllipoteichoic acid (n=24), linked, glucose substituted + 0.00719528 Heme + 0.0251172 Stearoylcardiolipin (B. subtilis) + 0.00309563 tcam + 0.00719528 Zn2+ + 0.00309563 Stearoyllipoteichoic acid (n=24), linked, D-alanine substituted + 0.0116907 dGTP + 0.00719528 S-Adenosyl-L-methionine + 0.409331 Glycine + 0.176189 L-Phenylalanine + RNA transcription + Protein biosynthesis + 0.161028 L-Proline + 0.00719528 Calomide + 0.00719528 Tetrahydrofolate + 0.00719528 FAD + 0.0151845 TTP + 0.0424026 GTP + 0.00309563 glycerol teichoic acid (n=45), linked, unsubstituted + 0.11104 L-Tyrosine + 0.186842 L-Threonine + 0.00309563 Stearoyllipoteichoic acid (n=24), linked, unsubstituted + 0.267561 L-Alanine + 0.0261242 CTP + 0.261005 L-Glutamine + 0.0251172 phosphatidylethanolamine dioctadecanoyl + 41.2914 ATP + 0.00719528 NADP + 0.056954 L-Cysteine + 0.00719528 Fe2+ + 0.00719528 BIOT + 0.193398 L-Arginine + 0.00719528 Putrescine + 0.34746 L-Leucine + 0.00719528 UDP-N-acetylglucosamine + 0.00719528 CoA + 0.00719528 ACP + 0.00719528 Spermidine + 0.00309563 Stearoyllipoteichoic acid (n=24), linked, N-acetyl-D-glucosamine + 0.148326 L-Aspartate + 0.00719528 TPP + 0.00309563 glycerol teichoic acid (n=45), linked, D-ala substituted + 0.00719528 Mg + 0.00309563 Bactoprenyl diphosphate + 0.00719528 NAD + DNA replication + 0.261005 L-Glutamate + 0.00309563 Peptidoglycan polymer (n subunits) + 0.0151845 dATP + 0.00719528 FMN + 0.00719528 Ca2+ + 0.00719528 K+ + 0.216753 L-Serine + 0.00719528 GSH + 0.00719528 Menaquinone 8 + 0.307716 L-Valine + 0.148326 L-Asparagine + 41.257 H+ + 0.0819482 L-Histidine + 0.113498 L-Methionine + 0.00719528 Cl- + 0.0116907 dCTP + 0.00719528 Riboflavin + 0.270429 L-Isoleucine + 0.0282247 UTP + 0.00719528 5-Methyltetrahydrofolate + 0.00719528 fe3 + 0.323695 L-Lysine + 0.00719528 10-Formyltetrahydrofolate + 0.00309563 glycerol teichoic acid (n=45), linked, glucose substituted + 0.00719528 Ubiquinone-8 + 0.00719528 Co2+ + 0.00719528 Cu2+ + 0.00719528 Pyridoxal phosphate + 0.00719528 2-Demethylmenaquinone 8 => 0.00719528 apo-ACP + Biomass + 0.00719528 Cobinamide + 41.2498 Phosphate + 0.00719528 Dimethylbenzimidazole + 41.257 ADP + 0.0123825 Peptidoglycan polymer (n-1 subunits) + 45.354 H2O + 0.184897 PPi | cytosol | - | - | -
rxn10195_c0: Teichoic acid (glucose substituted) export | Prenol-45n teichoic acid-glucose substituted + Peptidoglycan polymer (n-1 subunits) <=> glycerol teichoic acid (n=45), linked, glucose substituted + H+ + Undecaprenylphosphate | cytosol | 3.6.3.40 | SCJ72675.1 and SCJ72652.1 | -
rxn10194_c0: Teichoic acid (unsubstituted) export | Prenol-45n teichoic acid + Peptidoglycan polymer (n-1 subunits) <=> glycerol teichoic acid (n=45), linked, unsubstituted + H+ + Undecaprenylphosphate | cytosol | 3.6.3.40 | SCJ72675.1 and SCJ72652.1 | -
rxn10196_c0: Teichoic acid (D-alanine substituted) export | Prenol-45n teichoic acid-alanine substituted + Peptidoglycan polymer (n-1 subunits) <=> glycerol teichoic acid (n=45), linked, D-ala substituted + H+ + Undecaprenylphosphate | cytosol | 3.6.3.40 | SCJ72675.1 and SCJ72652.1 | -
rxn10199_c0: Peptidoglycan subunit synthesis | Undecaprenyl-diphospho-N-acetylmuramoyl--N-acetylglucosamine-L-ala-D-glu-meso-2-6-diaminopimeloyl-D-ala-D-ala + Peptidoglycan polymer (n-1 subunits) <=> Bactoprenyl diphosphate + Peptidoglycan polymer (n subunits) | cytosol | - | SCJ77798.1 or SCK00898.1 | -
rxn12637_c0: aminopeptidase | H2O + gly-asp-L <=> Glycine + L-Aspartate | cytosol | 3.4.13.18 | SCK01739.1 | -
rxn12846_c0: Gly-Phe aminopeptidase | Gly-Phe + H2O <=> L-Phenylalanine + Glycine | cytosol | 3.4.11.2 | SCK01739.1 | -
rxn12641_c0: aminopeptidase | H2O + L-alanylglycine <=> L-Alanine + Glycine | cytosol | 3.4.13.18 | SCK01739.1 | -
rxn12847_c0: Gly-Try aminopeptidase | Gly-Tyr + H2O <=> L-Tyrosine + Glycine | cytosol | 3.4.11.2 | SCK01739.1 | -
rxn12646_c0: aminopeptidase | Gly-Gln + H2O <=> Glycine + L-Glutamine | cytosol | 3.4.13.18 | SCK01739.1 | -
rxn12844_c0: Gly-Cys aminopeptidase | Gly-Cys + H2O <=> Glycine + L-Cysteine | cytosol | 3.4.11.2 | SCK01739.1 | -
rxn12634_c0: methionyl aminopeptidase | gly-glu-L + H2O <=> L-Glutamate + Glycine | cytosol | - | SCK01739.1 | -
rxn01210_c0: 10-Formyltetrahydrofolate:L-glutamate ligase (ADP-forming) | 10-Formyltetrahydrofolate + ATP + L-Glutamate => 10-Formyl-THF-L-glutamate + ADP + Phosphate + H+ | cytosol | 6.3.2.12, 6.3.2.17 | SCK00935.1 and SCK00935.1 | -
rxn12640_c0: methionyl aminopeptidase | H2O + ala-L-glu-L <=> L-Glutamate + L-Alanine | cytosol | - | SCK01739.1 | -
rxn12644_c0: methionyl aminopeptidase | H2O + ala-L-Thr-L <=> L-Threonine + L-Alanine | cytosol | - | SCK01739.1 | -
rxn12639_c0: aminopeptidase | Ala-Gln + H2O <=> L-Alanine + L-Glutamine | cytosol | 3.4.13.18 | SCK01739.1 | -
rxn12633_c0: aminopeptidase | H2O + ala-L-asp-L <=> L-Alanine + L-Aspartate | cytosol | 3.4.13.18 | SCK01739.1 | -
rxn12642_c0: aminopeptidase | Ala-His + H2O <=> L-Alanine + L-Histidine | cytosol | 3.4.13.18 | SCK01739.1 | -
rxn12636_c0: methionyl aminopeptidase | met-L-ala-L + H2O + H+ <=> L-Alanine + L-Methionine | cytosol | - | SCK01739.1 | -
rxn12635_c0: aminopeptidase | H2O + Gly-Met <=> Glycine + L-Methionine | cytosol | 3.4.13.18 | SCK01739.1 | -
rxn12845_c0: Gly-Leu aminopeptidase | Gly-Leu + H2O <=> Glycine + L-Leucine | cytosol | 3.4.11.2 | SCK01739.1 | -
rxn12645_c0: methionyl aminopeptidase | H2O + gly-asn-L <=> Glycine + L-Asparagine | cytosol | - | SCK01739.1 | -
rxn08807_c0: Lysophospholipase L1 (2-acylglycerophosphoethanolamine, n-C16:1) (periplasm) | 1-Acyl-sn-glycero-3-phosphoethanolamine hexadec-9-enoyl + H2O <=> Glycerophosphoethanolamine + hexadecenoate + H+ | cytosol | 3.1.1.5 | SCJ73325.1 | -
rxn08838_c0: Lysophospholipase L2 (2-acylglycerophosphoethanolamine, n-C12:0) | 2-Acyl-sn-glycero-3-phosphoethanolamine dodecanoyl + H2O <=> H+ + Glycerophosphoethanolamine + ddca | cytosol | 3.1.1.5 | SCJ73325.1 | -
rxn08809_c0: Lysophospholipase L1 (2-acylglycerophosphoethanolamine, n-C18:1) (periplasm) | L-2-Lysophosphatidylethanolamine + H2O <=> H+ + Glycerophosphoethanolamine + octadecenoate | cytosol | 3.1.1.5 | SCJ73325.1 | -
rxn08841_c0: Lysophospholipase L2 (2-acylglycerophosphoethanolamine, n-C16:0) | 2-Acyl-sn-glycero-3-phosphoethanolamine (n-C16:0) + H2O <=> Palmitate + H+ + Glycerophosphoethanolamine | cytosol | 3.1.1.5 | SCJ73325.1 | -
rxn08799_c0: Lysophospholipase L1 (2-acylglycerophosphotidate, n-C16:0) (periplasm) | 1-hexadecanoyl-sn-glycerol 3-phosphate + H2O <=> 2 H+ + Glycerol-3-phosphate + Palmitate | cytosol | 3.1.1.5 | SCJ73325.1 | -
rxn10262_c0: isopentadecanoyl-CDPdiacylglycerol:sn-glycerol-3-phosphate 3-phosphatidyltransferase | Glycerol-3-phosphate + CDP-1,2-diisopentadecanoylglycerol <=> Diisopentadecanoylphosphatidylglycerophosphate + CMP | cytosol | 2.7.8.5 | SCJ79959.1 | -
rxn08817_c0: Lysophospholipase L2 (2-acylglycerophosphotidate, n-C12:0) | 2-dodecanoyl-sn-glycerol 3-phosphate + H2O <=> ddca + 2 H+ + Glycerol-3-phosphate | cytosol | 3.1.1.5 | SCJ73325.1 | -
rxn08796_c0: Lysophospholipase L1 (2-acylglycerophosphotidate, n-C12:0) (periplasm) | 1-dodecanoyl-sn-glycerol 3-phosphate + H2O <=> H+ + Glycerol-3-phosphate + ddca | cytosol | 3.1.1.5 | SCJ73325.1 | -
rxn08823_c0: Lysophospholipase L2 (2-acylglycerophosphotidate, n-C18:1) | 2-octadec-11-enoyl-sn-glycerol 3-phosphate + H2O <=> octadecenoate + 2 H+ + Glycerol-3-phosphate | cytosol | 3.1.1.5 | SCJ73325.1 | -
rxn08802_c0: Lysophospholipase L1 (2-acylglycerophosphotidate, n-C18:1) (periplasm) | 1-octadec-11-enoyl-sn-glycerol 3-phosphate + H2O <=> 2 H+ + Glycerol-3-phosphate + octadecenoate | cytosol | 3.1.1.5 | SCJ73325.1 | -
rxn10263_c0: anteisopentadecanoyl-CDPdiacylglycerol:sn-glycerol-3-phosphate 3-phosphatidyltransferase | Glycerol-3-phosphate + CDP-1,2-dianteisopentadecanoylglycerol <=> Dianteisopentadecanoylphosphatidylglycerophosphate + CMP | cytosol | 2.7.8.5 | SCJ79959.1 | -
rxn09111_c0: Phosphatidylglycerol synthase (n-C16:0) | CDP-1,2-dihexadecanoylglycerol + Glycerol-3-phosphate <=> Phosphatidylglycerophosphate dihexadecanoyl + CMP | cytosol | 2.7.8.5 | SCJ79959.1 | -
rxn09114_c0: Phosphatidylglycerol synthase (n-C18:1) | CDP-1,2-dioctadec-11-enoylglycerol + Glycerol-3-phosphate <=> Phosphatidylglycerophosphate dioctadec-11-enoyl + CMP | cytosol | 2.7.8.5 | SCJ79959.1 | -
rxn08822_c0: Lysophospholipase L2 (2-acylglycerophosphotidate, n-C18:0) | 2-octadecanoyl-sn-glycerol 3-phosphate + H2O <=> ocdca + 2 H+ + Glycerol-3-phosphate | cytosol | 3.1.1.5 | SCJ73325.1 | -
rxn08801_c0: Lysophospholipase L1 (2-acylglycerophosphotidate, n-C18:0) (periplasm) | 1-octadecanoyl-sn-glycerol 3-phosphate + H2O <=> H+ + Glycerol-3-phosphate + ocdca | cytosol | 3.1.1.5 | SCJ73325.1 | -
rxn10264_c0: isohexadecanoyl-CDPdiacylglycerol:sn-glycerol-3-phosphate 3-phosphatidyltransferase | Glycerol-3-phosphate + CDP-1,2-diisohexadecanoylglycerol <=> Diisohexadecanoylphosphatidylglycerophosphate + CMP | cytosol | 2.7.8.5 | SCJ79959.1 | -
rxn08821_c0: Lysophospholipase L2 (2-acylglycerophosphotidate, n-C16:1) | 2-hexadec-9-enoyl-sn-glycerol 3-phosphate + H2O <=> 2 H+ + Glycerol-3-phosphate + hexadecenoate | cytosol | 3.1.1.5 | SCJ73325.1 | -
rxn08546_c0: glycerol-3-phosphate acyltransferase (C12:0) | Glycerol-3-phosphate + Dodecanoyl-ACP => ACP + 1-dodecanoyl-sn-glycerol 3-phosphate | cytosol | 2.3.1.15 | SCJ98609.1 or SCJ99389.1 | -
rxn08017_c0: acyl-[acyl-carrier-protein] synthetase  (n-C16:1) | ATP + ACP + hexadecenoate => Hexadecenoyl-ACP + PPi + AMP + 2 H+ | cytosol | 6.2.1.20 | SCJ98609.1 or SCJ99389.1 | -
rxn08020_c0: laurate-[acyl-carrier-protein] ligase | ATP + ddca + ACP => PPi + AMP + H+ + Dodecanoyl-ACP | cytosol | 6.2.1.20 | SCJ98609.1 or SCJ99389.1 | -
rxn08015_c0: acyl-[acyl-carrier-protein] synthetase  (n-C14:1) | ATP + ACP + tetradecenoate => PPi + AMP + 2 H+ + Tetradecenoyl-ACP | cytosol | 6.2.1.20 | SCJ98609.1 or SCJ99389.1 | -
rxn08548_c0: glycerol-3-phosphate acyltransferase (C14:1) | Tetradecenoyl-ACP + 2 H+ + Glycerol-3-phosphate => ACP + 1-tetradec-7-enoyl-sn-glycerol 3-phosphate | cytosol | 2.3.1.15 | SCJ98609.1 or SCJ99389.1 | -
rxn08798_c0: Lysophospholipase L1 (2-acylglycerophosphotidate, n-C14:1) (periplasm) | 1-tetradec-7-enoyl-sn-glycerol 3-phosphate + H2O => tetradecenoate + 2 H+ + Glycerol-3-phosphate | cytosol | 3.1.1.5 | SCJ73325.1 | -
rxn09113_c0: Phosphatidylglycerol synthase (n-C18:0) | Glycerol-3-phosphate + CDP-1,2-dioctadecanoylglycerol <=> Phosphatidylglycerophosphate dioctadecanoyl + CMP | cytosol | 2.7.8.5 | SCJ79959.1 | -
rxn09106_c0: phosphatidylglycerol phosphate phosphatase (n-C18:0) | H2O + Phosphatidylglycerophosphate dioctadecanoyl => Phosphate + H+ + Phosphatidylglycerol dioctadecanoyl | cytosol | 3.1.3.27 | - | -
rxn10336_c0: stearoyl-cardiolipin synthase | 2 Phosphatidylglycerol dioctadecanoyl => Glycerol + Stearoylcardiolipin (B. subtilis) | cytosol | - | - | -
rxn08820_c0: Lysophospholipase L2 (2-acylglycerophosphotidate, n-C16:0) | 2-hexadecanoyl-sn-glycerol 3-phosphate + H2O <=> 2 H+ + Glycerol-3-phosphate + Palmitate | cytosol | 3.1.1.5 | SCJ73325.1 | -
rxn09110_c0: Phosphatidylglycerol synthase (n-C14:1) | Glycerol-3-phosphate + CDP-1,2-ditetradec-7-enoylglycerol <=> Phosphatidylglycerophosphate ditetradec-7-enoyl + CMP | cytosol | 2.7.8.5 | SCJ79959.1 | -
rxn08818_c0: Lysophospholipase L2 (2-acylglycerophosphotidate, n-C14:0) | 2-tetradecanoyl-sn-glycerol 3-phosphate + H2O <=> 2 H+ + Glycerol-3-phosphate + Myristic acid | cytosol | 3.1.1.5 | SCJ73325.1 | -
rxn08668_c0: Glycerophosphodiester phosphodiesterase (Glycerophosphoserine) | Glycerophosphoserine + H2O <=> L-Serine + H+ + Glycerol-3-phosphate | cytosol | 3.1.4.46 | SCJ95677.1 | -
rxn10231_c0: isohexadecanoyl-CDPdiacylglycerol-serine O-phosphatidyltransferase | CDP-1,2-diisohexadecanoylglycerol + L-Serine => Diisohexadecanoylphosphatidylserine + CMP + 2 H+ | cytosol | 2.7.8.8 | SCJ96543.1 | -
rxn10237_c0: isohexadecanoyl-phosphatidylserine decarboxylase | 2 H+ + Diisohexadecanoylphosphatidylserine => Diisohexadecanoylphosphatidylethanolamine + CO2 | cytosol | 4.1.1.65 | SCJ96536.1 | -
rxn10228_c0: isotetradecanoyl-CDPdiacylglycerol-serine O-phosphatidyltransferase | CDP-1,2-diisotetradecanoylglycerol + L-Serine => Diisotetradecanoylphosphatidylserine + CMP + 2 H+ | cytosol | 2.7.8.8 | SCJ96543.1 | -
rxn10234_c0: isotetradecanoyl-phosphatidylserine decarboxylase | 2 H+ + Diisotetradecanoylphosphatidylserine => Diisotetradecanoylphosphatidylethanolamine + CO2 | cytosol | 4.1.1.65 | SCJ96536.1 | -
rxn09206_c0: Phosphatidylserine syntase (n-C14:0) | CDP-1,2-ditetradecanoylglycerol + L-Serine => phosphatidylserine ditetradecanoyl + CMP + 2 H+ | cytosol | 2.7.8.8 | SCJ96543.1 | -
rxn09198_c0: Phosphatidylserine decarboxylase (n-C14:0) | 2 H+ + phosphatidylserine ditetradecanoyl => phosphatidylethanolamine ditetradecanoyl + CO2 | cytosol | 4.1.1.65 | SCJ96536.1 | -
rxn09209_c0: Phosphatidylserine syntase (n-C16:1) | CDP-1,2-dihexadec-9-enoylglycerol + L-Serine => phosphatidylserine dihexadec-9-enoyl + CMP + 2 H+ | cytosol | 2.7.8.8 | SCJ96543.1 | -
rxn09201_c0: Phosphatidylserine decarboxylase (n-C16:1) | 2 H+ + phosphatidylserine dihexadec-9-enoyl => phosphatidylethanolamine dihexadec-9enoyl + CO2 | cytosol | 4.1.1.65 | SCJ96536.1 | -
rxn10230_c0: anteisopentadecanoyl-CDPdiacylglycerol-serine O-phosphatidyltransferase | CDP-1,2-dianteisopentadecanoylglycerol + L-Serine => Dianteisopentadecanoylphosphatidylserine + CMP + 2 H+ | cytosol | 2.7.8.8 | SCJ96543.1 | -
rxn10236_c0: anteisopentadecanoyl-phosphatidylserine decarboxylase | 2 H+ + Dianteisopentadecanoylphosphatidylserine => Dianteisopentadecanoylphosphatidylethanolamine + CO2 | cytosol | 4.1.1.65 | SCJ96536.1 | -
rxn10227_c0: anteisoheptadecanoyl-CDPdiacylglycerol-serine O-phosphatidyltransferase | CDP-1,2-dianteisoheptadecanoylglycerol + L-Serine => Dianteisoheptadecanoylphosphatidylserine + CMP + 2 H+ | cytosol | 2.7.8.8 | SCJ96543.1 | -
rxn10233_c0: anteisoheptadecanoyl-phosphatidylserine decarboxylase | 2 H+ + Dianteisoheptadecanoylphosphatidylserine => Dianteisoheptadecanoylphosphatidylethanolamine + CO2 | cytosol | 4.1.1.65 | SCJ96536.1 | -
rxn09210_c0: Phosphatidylserine syntase (n-C18:0) | L-Serine + CDP-1,2-dioctadecanoylglycerol => CMP + 2 H+ + phosphatidylserine dioctadecanoyl | cytosol | 2.7.8.8 | SCJ96543.1 | -
rxn09202_c0: Phosphatidylserine decarboxylase (n-C18:0) | phosphatidylserine dioctadecanoyl + 2 H+ => phosphatidylethanolamine dioctadecanoyl + CO2 | cytosol | 4.1.1.65 | SCJ96536.1 | -
rxn09205_c0: Phosphatidylserine syntase (n-C12:0) | L-Serine + CDP-1,2-didodecanoylglycerol => CMP + 2 H+ + phosphatidylserine didodecanoyl | cytosol | 2.7.8.8 | SCJ96543.1 | -
rxn09197_c0: Phosphatidylserine decarboxylase (n-C12:0) | phosphatidylserine didodecanoyl + 2 H+ => phosphatidylethanolamine didodecanoyl + CO2 | cytosol | 4.1.1.65 | SCJ96536.1 | -
rxn10229_c0: isopentadecanoyl-CDPdiacylglycerol-serine O-phosphatidyltransferase | L-Serine + CDP-1,2-diisopentadecanoylglycerol => CMP + 2 H+ + Diisopentadecanoylphosphatidylserine | cytosol | 2.7.8.8 | SCJ96543.1 | -
rxn10235_c0: isopentadecanoyl-phosphatidylserine decarboxylase | Diisopentadecanoylphosphatidylserine + 2 H+ => Diisopentadecanoylphosphatidylethanolamine + CO2 | cytosol | 4.1.1.65 | SCJ96536.1 | -
rxn10226_c0: isoheptadecanoyl-CDPdiacylglycerol-serine O-phosphatidyltransferase | CDP-1,2-diisoheptadecanoylglycerol + L-Serine => Diisoheptadecanoylphosphatidylserine + CMP + 2 H+ | cytosol | 2.7.8.8 | SCJ96543.1 | -
rxn10232_c0: isoheptadecanoyl-phosphatidylserine decarboxylase | 2 H+ + Diisoheptadecanoylphosphatidylserine => Diisoheptadecanoylphosphatidylethanolamine + CO2 | cytosol | 4.1.1.65 | SCJ96536.1 | -
rxn09211_c0: Phosphatidylserine syntase (n-C18:1) | L-Serine + CDP-1,2-dioctadec-11-enoylglycerol => phosphatidylserine dioctadec-11-enoyl + CMP + 2 H+ | cytosol | 2.7.8.8 | SCJ96543.1 | -
rxn09203_c0: Phosphatidylserine decarboxylase (n-C18:1) | 2 H+ + phosphatidylserine dioctadec-11-enoyl => phosphatidylethanolamine dioctadec-11-enoyl + CO2 | cytosol | 4.1.1.65 | SCJ96536.1 | -
rxn09207_c0: Phosphatidylserine syntase (n-C14:1) | L-Serine + CDP-1,2-ditetradec-7-enoylglycerol => CMP + 2 H+ + phosphatidylserine ditetradec-7-enoyl | cytosol | 2.7.8.8 | SCJ96543.1 | -
rxn09199_c0: Phosphatidylserine decarboxylase (n-C14:1) | phosphatidylserine ditetradec-7-enoyl + 2 H+ => phosphatidylethanolamine ditetradec-7-enoyl + CO2 | cytosol | 4.1.1.65 | SCJ96536.1 | -
rxn09208_c0: Phosphatidylserine syntase (n-C16:0) | L-Serine + CDP-1,2-dihexadecanoylglycerol => CMP + 2 H+ + phosphatidylserine dihexadecanoyl | cytosol | 2.7.8.8 | SCJ96543.1 | -
rxn09200_c0: Phosphatidylserine decarboxylase (n-C16:0) | phosphatidylserine dihexadecanoyl + 2 H+ => phosphatidylethanolamine dihexadecanoyl + CO2 | cytosol | 4.1.1.65 | SCJ96536.1 | -
rxn10260_c0: anteisoheptadecanoyl-CDPdiacylglycerol:sn-glycerol-3-phosphate 3-phosphatidyltransferase | Glycerol-3-phosphate + CDP-1,2-dianteisoheptadecanoylglycerol <=> Dianteisoheptadecanoylphosphatidylglycerophosphate + CMP | cytosol | 2.7.8.5 | SCJ79959.1 | -
rxn09109_c0: Phosphatidylglycerol synthase (n-C14:0) | Glycerol-3-phosphate + CDP-1,2-ditetradecanoylglycerol <=> Phosphatidylglycerophosphate ditetradecanoyl + CMP | cytosol | 2.7.8.5 | SCJ79959.1 | -
rxn10259_c0: isoheptadecanoyl-CDPdiacylglycerol:sn-glycerol-3-phosphate 3-phosphatidyltransferase | Glycerol-3-phosphate + CDP-1,2-diisoheptadecanoylglycerol <=> Diisoheptadecanoylphosphatidylglycerophosphate + CMP | cytosol | 2.7.8.5 | SCJ79959.1 | -
rxn08549_c0: glycerol-3-phosphate acyltransferase (C16:0) | Palmitoyl-ACP + 2 H+ + Glycerol-3-phosphate => ACP + 1-hexadecanoyl-sn-glycerol 3-phosphate | cytosol | 2.3.1.15 | SCJ98609.1 or SCJ99389.1 | -
rxn08800_c0: Lysophospholipase L1 (2-acylglycerophosphotidate, n-C16:1) (periplasm) | 1-hexadec-9-enoyl-sn-glycerol 3-phosphate + H2O <=> 2 H+ + Glycerol-3-phosphate + hexadecenoate | cytosol | 3.1.1.5 | SCJ73325.1 | -
rxn10261_c0: isotetradecanoyl-CDPdiacylglycerol:sn-glycerol-3-phosphate 3-phosphatidyltransferase | Glycerol-3-phosphate + CDP-1,2-diisotetradecanoylglycerol <=> Diisotetradecanoylphosphatidylglycerophosphate + CMP | cytosol | 2.7.8.5 | SCJ79959.1 | -
rxn08797_c0: Lysophospholipase L1 (2-acylglycerophosphotidate, n-C14:0) (periplasm) | H2O + 1-tetradecanoyl-sn-glycerol 3-phosphate <=> H+ + Glycerol-3-phosphate + Myristic acid | cytosol | 3.1.1.5 | SCJ73325.1 | -
rxn09108_c0: Phosphatidylglycerol synthase (n-C12:0) | Glycerol-3-phosphate + CDP-1,2-didodecanoylglycerol <=> Phosphatidylglycerophosphate didodecanoyl + CMP | cytosol | 2.7.8.5 | SCJ79959.1 | -
rxn09112_c0: Phosphatidylglycerol synthase (n-C16:1) | Glycerol-3-phosphate + CDP-1,2-dihexadec-9-enoylglycerol <=> Phosphatidylglycerophosphate dihexadec-9-enoyl + CMP | cytosol | 2.7.8.5 | SCJ79959.1 | -
rxn08839_c0: Lysophospholipase L2 (2-acylglycerophosphoethanolamine, n-C14:0) | 2-Acyl-sn-glycero-3-phosphoethanolamine tetradecanoyl + H2O <=> Myristic acid + H+ + Glycerophosphoethanolamine | cytosol | 3.1.1.5 | SCJ73325.1 | -
rxn08844_c0: Lysophospholipase L2 (2-acylglycerophosphoethanolamine, n-C18:1) | 2-Acyl-sn-glycero-3-phosphoethanolamine octadec-11-enoyl + H2O <=> H+ + Glycerophosphoethanolamine + octadecenoate | cytosol | 3.1.1.5 | SCJ73325.1 | -
rxn08843_c0: Lysophospholipase L2 (2-acylglycerophosphoethanolamine, n-C18:0) | 2-Acyl-sn-glycero-3-phosphoethanolamine (n-C18:0) + H2O <=> H+ + Glycerophosphoethanolamine + ocdca | cytosol | 3.1.1.5 | SCJ73325.1 | -
rxn08804_c0: Lysophospholipase L1 (2-acylglycerophosphoethanolamine, n-C14:0) (periplasm) | 1-Acyl-sn-glycero-3-phosphoethanolamine tetradecanoyl + H2O <=> H+ + Glycerophosphoethanolamine + Myristic acid | cytosol | 3.1.1.5 | SCJ73325.1 | -
rxn08803_c0: Lysophospholipase L1 (2-acylglycerophosphoethanolamine, n-C12:0) (periplasm) | 1-Acyl-sn-glycero-3-phosphoethanolamine dodecanoyl + H2O <=> H+ + Glycerophosphoethanolamine + ddca | cytosol | 3.1.1.5 | SCJ73325.1 | -
rxn08806_c0: Lysophospholipase L1 (2-acylglycerophosphoethanolamine, n-C16:0) (periplasm) | 1-Acyl-sn-glycero-3-phosphoethanolamine hexadecanoyl + H2O <=> H+ + Palmitate + Glycerophosphoethanolamine | cytosol | 3.1.1.5 | SCJ73325.1 | -
rxn08813_c0: Lysophospholipase L1 (2-acylglycerophosphoglycerol, n-C16:0) (periplasm) | 1-Acyl-sn-glycero-3-phosphoglycerol hexadecanoyl + H2O <=> H+ + Palmitate + Glycerophosphoglycerol | cytosol | 3.1.1.5 | SCJ73325.1 | -
rxn08848_c0: Lysophospholipase L2 (2-acylglycerophosphoglycerol, n-C16:0) | 2-Acyl-sn-glycero-3-phosphoglycerol hexadecanoyl + H2O <=> H+ + Palmitate + Glycerophosphoglycerol | cytosol | 3.1.1.5 | SCJ73325.1 | -
rxn08669_c0: Glycerophosphodiester phosphodiesterase (Glycerophosphoglycerol) | Glycerophosphoglycerol + H2O => Glycerol + H+ + Glycerol-3-phosphate | cytosol | 3.1.4.46 | SCJ95677.1 | -
rxn08814_c0: Lysophospholipase L1 (2-acylglycerophosphoglycerol, n-C16:1) (periplasm) | 1-Acyl-sn-glycero-3-phosphoglycerol hexadec-9-enoyl + H2O <=> H+ + Glycerophosphoglycerol + hexadecenoate | cytosol | 3.1.1.5 | SCJ73325.1 | -
rxn08845_c0: Lysophospholipase L2 (2-acylglycerophosphoglycerol, n-C12:0) | 2-Acyl-sn-glycero-3-phosphoglycerol dodecanoyl + H2O <=> H+ + ddca + Glycerophosphoglycerol | cytosol | 3.1.1.5 | SCJ73325.1 | -
rxn08810_c0: Lysophospholipase L1 (2-acylglycerophosphoglycerol, n-C12:0) (periplasm) | 1-Acyl-sn-glycero-3-phosphoglycerol dodecanoyl + H2O <=> H+ + ddca + Glycerophosphoglycerol | cytosol | 3.1.1.5 | SCJ73325.1 | -
rxn08815_c0: Lysophospholipase L1 (2-acylglycerophosphoglycerol, n-C18:0) (periplasm) | 1-Acyl-sn-glycero-3-phosphoglycerol octadecanoyl + H2O <=> H+ + ocdca + Glycerophosphoglycerol | cytosol | 3.1.1.5 | SCJ73325.1 | -
rxn08850_c0: Lysophospholipase L2 (2-acylglycerophosphoglycerol, n-C18:0) | 2-Acyl-sn-glycero-3-phosphoglycerol octadecanoyl + H2O <=> H+ + ocdca + Glycerophosphoglycerol | cytosol | 3.1.1.5 | SCJ73325.1 | -
rxn08812_c0: Lysophospholipase L1 (2-acylglycerophosphoglycerol, n-C14:1) (periplasm) | 1-Acyl-sn-glycero-3-phosphoglycerol tetradec-7-enoyl + H2O <=> H+ + Glycerophosphoglycerol + tetradecenoate | cytosol | 3.1.1.5 | SCJ73325.1 | -
rxn08846_c0: Lysophospholipase L2 (2-acylglycerophosphoglycerol, n-C14:0) | 2-Acyl-sn-glycero-3-phosphoglycerol tetradecanoyl + H2O <=> H+ + Glycerophosphoglycerol + Myristic acid | cytosol | 3.1.1.5 | SCJ73325.1 | -
rxn08851_c0: Lysophospholipase L2 (2-acylglycerophosphoglycerol, n-C18:1) | 2-Acyl-sn-glycero-3-phosphoglycerol octadec-11-enoyl + H2O <=> H+ + Glycerophosphoglycerol + octadecenoate | cytosol | 3.1.1.5 | SCJ73325.1 | -
rxn08811_c0: Lysophospholipase L1 (2-acylglycerophosphoglycerol, n-C14:0) (periplasm) | 1-Acyl-sn-glycero-3-phosphoglycerol tetradecanoyl + H2O <=> H+ + Glycerophosphoglycerol + Myristic acid | cytosol | 3.1.1.5 | SCJ73325.1 | -
rxn08816_c0: Lysophospholipase L1 (2-acylglycerophosphoglycerol, n-C18:1) (periplasm) | 1-Acyl-sn-glycero-3-phosphoglycerol octadec-11-enoyl + H2O <=> H+ + Glycerophosphoglycerol + octadecenoate | cytosol | 3.1.1.5 | SCJ73325.1 | -
rxn08849_c0: Lysophospholipase L2 (2-acylglycerophosphoglycerol, n-C16:1) | 2-Acyl-sn-glycero-3-phosphoglycerol hexadec-9-enoyl + H2O <=> H+ + Glycerophosphoglycerol + hexadecenoate | cytosol | 3.1.1.5 | SCJ73325.1 | -
rxn09450_c0: fatty-acid--CoA ligase (hexadecenoate), peroxisomal | ATP + CoA + hexadecenoate => Hexadecenoyl-CoA + PPi + AMP | cytosol | - | SCJ76350.1 or SCK01425.1 or SCJ90308.1 or SCJ67377.1 | -
rxn08842_c0: Lysophospholipase L2 (2-acylglycerophosphoethanolamine, n-C16:1) | 2-Acyl-sn-glycero-3-phosphoethanolamine hexadec-9-enoyl + H2O <=> H+ + Glycerophosphoethanolamine + hexadecenoate | cytosol | 3.1.1.5 | SCJ73325.1 | -
rxn08805_c0: Lysophospholipase L1 (2-acylglycerophosphoethanolamine, n-C14:1) (periplasm) | 1-Acyl-sn-glycero-3-phosphoethanolamine tetradec-7-enoyl + H2O <=> H+ + Glycerophosphoethanolamine + tetradecenoate | cytosol | 3.1.1.5 | SCJ73325.1 | -
rxn09448_c0: fatty-acid--CoA ligase (octadecenoate) | ATP + CoA + octadecenoate => Octadecenoyl-CoA + PPi + AMP | cytosol | - | SCJ76350.1 or SCK01425.1 or SCJ90308.1 or SCJ67377.1 | -
rxn08084_c0: 1-tetradecanoyl-sn-glycerol 3-phosphate O-acyltransferase (n-C14:0) | Myristoyl-ACP + 1-tetradecanoyl-sn-glycerol 3-phosphate + H+ => ACP + 1,2-ditetradecanoyl-sn-glycerol 3-phosphate | cytosol | 2.3.1.51 | SCJ37039.1 | -
rxn08307_c0: CDP-diacylglycerol synthetase (n-C14:0) | CTP + 1,2-ditetradecanoyl-sn-glycerol 3-phosphate => PPi + H+ + CDP-1,2-ditetradecanoylglycerol | cytosol | 2.7.7.41 | SCJ74258.1 | -
rxn10225_c0: isohexadecanoyl-phosphatidate cytidylyltransferase | 1,2-diisohexadecanoyl-sn-glycerol 3-phosphate + CTP => PPi + H+ + CDP-1,2-diisohexadecanoylglycerol | cytosol | 2.7.7.41 | SCJ74258.1 | -
rxn08308_c0: CDP-diacylglycerol synthetase (n-C14:1) | 1,2-ditetradec-7-enoyl-sn-glycerol 3-phosphate + CTP => CDP-1,2-ditetradec-7-enoylglycerol + PPi + H+ | cytosol | 2.7.7.41 | SCJ74258.1 | -
rxn08971_c0: NADH dehydrogenase (menaquinone-8 & 0 protons) | Menaquinone 8 + NADH + H+ => Menaquinol 8 + NAD | cytosol | 1.6.5.3 | SCK00841.1 or SCJ95076.1 | -
rxn05401_c0: 13-methyl-3-oxo-tetra-decanoyl-ACP:NADP+ oxidoreductase | 13-methyl-3-oxo-tetra-decanoyl-ACP + NADPH + H+ <=> 13-methyl-3-hydroxy-tetra-decanoyl-ACP + NADP | cytosol | 1.1.1.0 | SCJ99206.1 | -
rxn05402_c0: 13-methyl-3-hydroxy-tetra-decanoyl-ACP hydro-lyase | 13-methyl-3-hydroxy-tetra-decanoyl-ACP <=> 13-methyl-trans-tetra-dec-2-enoyl-ACP + H2O | cytosol | 4.2.1.0 | SCJ96301.1 or SCJ98548.1 | -
rxn05418_c0: 8-methyl-3-oxo-nonanoyl-ACP:NADP+ oxidoreductase | 8-methyl-3-oxo-nonanoyl-ACP + NADPH + H+ <=> 8-methyl-3-hydroxy-nonanoyl-ACP + NADP | cytosol | 1.1.1.0 | SCJ99206.1 | -